Arginine and proline metabolism in Secundilactobacillus paracollinoides
Subsystem of Lactobacillus paracollinoides strain TMW 1.1979 (Tjmoutinho/Lactobacillus), a genome-scale metabolic model of Secundilactobacillus paracollinoides. It holds 22 reactions and 22 genes.
The model file names no subsystems; reactions are grouped by the subsystem or pathway that their identifiers have in BiGG, VMH, KEGG or MetaCyc, so a group may be only a fragment of its pathway.

- ATP + L-Glutamate <-> ADP + L-Glutamyl 5-phosphate in the cytosol. ATP:L-glutamate 5-phosphotransferase (EC 2.7.2.11), encoded by 240427_._19_._peg_._1075.
- NADPH + H+ + L-Glutamyl 5-phosphate -> NADP + Phosphate + L-Glutamate5-semialdehyde in the cytosol. L-glutamate-5-semialdehyde:NADP+ 5-oxidoreductase (phosphorylating) (EC 1.2.1.41), encoded by 240427_._19_._peg_._1076.
- L-Glutamate5-semialdehyde -> H2O + H+ + 1-Pyrroline-5-carboxylate in the cytosol. L-glutamate 5-semialdehyde dehydratase (spontaneous), no gene assigned.
- NADP + L-Proline <-> NADPH + 2 H+ + 1-Pyrroline-5-carboxylate in the cytosol. L-Proline:NADP+ 5-oxidoreductase (EC 1.5.1.2), encoded by 240427_._19_._peg_._77.
- NAD + L-Proline <-> NADH + 2 H+ + 1-Pyrroline-5-carboxylate in the cytosol. L-Proline:NAD+ 5-oxidoreductase (EC 1.5.1.2), encoded by 240427_._19_._peg_._77.
- L-Glutamate + L-Glutamate5-semialdehyde -> 2-Oxoglutarate + Ornithine in the cytosol. L-Ornithine:2-oxo-acid aminotransferase (EC 2.6.1.13), no gene assigned.
- Ornithine + H+ -> CO2 + Putrescine in the cytosol. L-ornithine carboxy-lyase (putrescine-forming) (EC 4.1.1.17), encoded by 240427_._19_._peg_._1628.
- H2O + N-Acetylornithine <-> Acetate + Ornithine in the cytosol. N2-Acetyl-L-ornithine amidohydrolase (EC 3.5.1.14, 3.5.1.16), encoded by 240427_._19_._peg_._521.
- L-Arginine + GABA <-> Ornithine + 4-Guanidinobutanoate in the cytosol. L-Arginine:4-aminobutanoate amidinotransferase (EC 2.1.4.1), encoded by 240427_._19_._peg_._1342 or 240427_._19_._peg_._421.
- Ornithine + Carbamoylphosphate -> Phosphate + H+ + Citrulline in the cytosol. Carbamoyl-phosphate:L-ornithine carbamoyltransferase (EC 2.1.3.3), encoded by 240427_._19_._peg_._2262 or 240427_._19_._peg_._696.
- H2O + 4-Guanidinobutanoate <-> Urea + GABA in the cytosol. 4-Guanidinobutanoate amidinohydrolase (EC 3.5.3.7), encoded by 240427_._19_._peg_._1657.
- H2O + H+ + Creatinine <-> NH3 + N-Methylhydantoin in the cytosol. Creatinine iminohydrolase (EC 3.5.4.1, 3.5.4.21), encoded by 240427_._19_._peg_._879.
- NH3 + 2,5-Dioxopentanoate -> H2O + H+ + 1-Pyrroline-4-hydroxy-2-carboxylate in the cytosol. 1-Pyrroline-4-hydroxy-2-carboxylate aminohydrolase (decyclizing) (EC 3.5.4.22), encoded by 240427_._19_._peg_._881.
- H2O + NADP + gamma-glutamyl-gamma-butyraldehyde -> NADPH + 2 H+ + gamma-Glutamyl-GABA in the cytosol. gamma-glutamyl-gamma aminobutyric acid dehydrogenase (EC 1.2.1.-), encoded by 240427_._19_._peg_._1634.
- H2O + L-Arginine -> NH3 + Citrulline in the cytosol. L-Arginine iminohydrolase (EC 3.5.3.6), encoded by 240427_._19_._peg_._2261 or 240427_._19_._peg_._2261.
- H2O + 4-Guanidinobutanamide -> NH3 + 4-Guanidinobutanoate in the cytosol. 4-Guanidinobutanamide amidohydrolase (EC 3.5.1.4), encoded by 240427_._19_._peg_._1385.
- Carbamoylphosphate + N-Acetylornithine -> Phosphate + H+ + N-Acetyl-L-citrulline in the cytosol. carbamoyl-phosphate:N2-acetyl-L-ornithine carbamoyltransferase (EC 2.1.3.9), encoded by 240427_._19_._peg_._1343 or 240427_._19_._peg_._391.
- H2O + NADP + 4-Aminobutanal -> NADPH + 2 H+ + GABA in the cytosol. 4-Aminobutyraldehyde:NAD+ oxidoreductase (EC 1.2.1.3), encoded by 240427_._19_._peg_._843 or 240427_._19_._peg_._844.
- H2O + NAD + 4-Aminobutanal -> NADH + 2 H+ + GABA in the cytosol. 4-aminobutanal:NAD+ 1-oxidoreductase (EC 1.2.1.-, 1.2.1.19, 1.2.1.3), encoded by (240427_._19_._peg_._843 or 240427_._19_._peg_._844) or 240427_._19_._peg_._1634 or 240427_._19_._peg_._2104.
- H2O + NAD + gamma-glutamyl-gamma-butyraldehyde -> NADH + 2 H+ + gamma-Glutamyl-GABA in the cytosol. rxn05126 (EC 1.2.1.-), encoded by 240427_._19_._peg_._1634.
- 2 H2O + 2 H+ + N2-Succinyl-L-arginine -> CO2 + 2 NH3 + N2-Succinyl-L-ornithine in the cytosol. N2-succinyl-L-arginine iminohydrolase (decarboxylating) (EC 2.6.1.69, 3.5.3.23), encoded by 240427_._19_._peg_._2261.
- H2O + Agmatine -> NH3 + N-Carbamoylputrescine in the cytosol. Agmatine iminohydrolase (EC 3.5.3.12), encoded by 240427_._19_._peg_._3065 or 240427_._19_._peg_._3069.